EMBL GEMs Corynebacterium accolens ATCC 49725, a genome-scale metabolic model of Corynebacterium accolens ATCC 49725: subsystems with one or two reactions
The model file names no subsystems; reactions are grouped by the subsystem or pathway that their identifiers have in BiGG, VMH, KEGG or MetaCyc, so a group may be only a fragment of its pathway.

Aromatic Compounds Degradation, B Ketoadipate pathway
- Succinyl-CoA + 3-Oxoadipate → 3-Oxoadipyl-CoA + Succinate in the cytosol. 3-oxoadipate CoA-transferase (EC 2.8.3.6), no gene assigned.

Benzoate degradation
- CoA + 3-Oxoadipyl-CoA → Acetyl-CoA + Succinyl-CoA in the cytosol. 3-oxoadipyl-CoA thiolase (EC 2.3.1.174), encoded by CACC_RS08635 [WP_005278123_1].

Urea cycle and metabolism of amino groups
- 4-Aminobutanal + H2O + NADP+ → 4-Aminobutanoate + 2 H+ + NADPH in the cytosol. 4-Aminobutyraldehyde:NAD+ oxidoreductase (EC 1.2.1.3), encoded by exaC [WP_005279394_1].

Aminosugars metabolism
- N-Acetyl-D-glucosamine 6-phosphate ⇌ N-Acetyl-D-glucosamine 1-phosphate in the cytosol. Phosphoacetylglucosamine mutase (EC 5.4.2.3), encoded by glmM [WP_005277129_1].

Carbohydrate Metabolism
- (S)-2-Acetolactate + H+ → CO2 + R Acetoin in the cytosol. Acetolactate decarboxylase (EC 4.1.1.5), encoded by budA [WP_005277411_1].

Nucleotide Metabolism
- AMP + Inorganic triphosphate ⇌ ADP + Diphosphate in the cytosol. Adenylate kinase (Inorganic triphosphate) (EC 2.7.4.3), encoded by CACC_RS02335 [WP_005277013_1].
- H+ + H2O + 5-Methylcytosine ⇌ Ammonium + Thymine in the cytosol. 5-Methylcytosine aminohydrolase (EC 3.5.4.1), encoded by WP_005276417.1.

Coenzymes and prosthetic groups
- 5-amino-1-(5-phospho-D-ribosyl)imidazole + H2O → 4-Amino-5-hydroxymethyl-2-methylpyrimidine + Glycolaldehyde + 0.5 O2 + Phosphate in the cytosol. 4 amino 5 hydroxymethyl 2 methylpyrimidine synthetase, encoded by thiC [WP_005280347_1].

IMP Biosynthesis
- 5-amino-1-(5-phospho-D-ribosyl)imidazole + CO2 ⇌ 5-amino-1-(5-phospho-D-ribosyl)imidazole-4-carboxylate + H+ in the cytosol. Phosphoribosylaminoimidazole carboxylase (EC 4.1.1.21), encoded by (purE [WP_005277415_1] and CACC_RS03005 [WP_050755812_1]) or (CACC_RS03240 [WP_005277491_1] and CACC_RS03005 [WP_050755812_1]).

Ubiquinone Biosynthesis
- 2-Demethylmenaquinone 8 + S-Adenosyl-L-methionine + H+ → S-Adenosyl-L-homocysteine + Menaquinol 8 in the cytosol. S-adenosylmethione:2-demthylmenaquinone methyltransferase (menaquinone 8), encoded by CACC_RS01860 [WP_005276807_1].

Glycine, serine and threonine metabolism
- Betaine aldehyde + H2O + NAD+ → Glycine betaine + 2 H+ + NADH in the cytosol. Betaine-aldehyde dehydrogenase (EC 1.2.1.8), encoded by CACC_RS00400 [WP_005276211_1].
- Glycine + H+ + Lipoylprotein → CO2 + S Aminomethyldihydrolipoylprotein in the cytosol. Glycine-cleavage complex (EC 1.4.4.2), encoded by gcvP [WP_035108429_1].

Alternate Carbon and Nitrogen source, Amines and Polyamines Metabolism
- Betaine aldehyde + H2O + NADP+ → Glycine betaine + 2 H+ + NADPH in the cytosol. Betaine-aldehyde dehydrogenase (EC 1.2.1.8), encoded by CACC_RS00400 [WP_005276211_1].

Other Amino Acid Metabolism
- Choline + NAD+ → Betaine aldehyde + H+ + NADH in the cytosol. Choline dehydrogenase (EC 1.1.1.1), encoded by betA [WP_005276217_1].

Pyrimidine metabolism
- CTP + H+ + H2O → Ammonium + UTP in the cytosol. DCTP deaminase (EC 3.5.4.13), encoded by dcd [WP_005279340_1].

Purine metabolism
- ATP + Deoxyguanosine → ADP + DGMP + H+ in the cytosol. Deoxyguanosine kinase (EC 2.7.1.113, 2.7.1.145, 2.7.1.74), no gene assigned.
- ATP + IDP → ADP + ITP in the cytosol. Nucleoside diphosphate kinase  ATPIDP (EC 2.7.4.6), encoded by ndk [WP_005277934_1].

Glycerolipid metabolism
- ATP + Dihydroxyacetone → ADP + Dihydroxyacetone phosphate + H+ in the cytosol. Dihydroxyacetone kinase (EC 2.7.1.29), encoded by CACC_RS00120 [WP_005276053_1] or CACC_RS01945 [WP_035108349_1].
- D-Glyceraldehyde + H2O + NAD+ → (R)-Glycerate + 2 H+ + NADH in the cytosol. D-Glyceraldehyde dehydrogenase (EC 1.2.1.3), encoded by exaC [WP_005279394_1].

Folate biosynthesis
- Dihydroneopterin → Glycolaldehyde + 2 Amino 4 hydroxy 6 hydroxymethyl 7 8 dihydropteridine in the cytosol. Dihydroneopterin aldolase, no gene assigned.
- Chorismate + Ammonium → 4-amino-4-deoxychorismate + H2O in the cytosol. PABB (EC 2.6.1.85), encoded by CACC_RS10935 [WP_005279722_1].

UTP/CTP de novo Synthesis
- (S)-Dihydroorotate + Menaquinone 6 ⇌ Orotate + Menaquinol 6 in the cytosol. DHORD3 (EC 1.3.3.1), encoded by CACC_RS06300 [WP_005279179_1].

Riboflavin metabolism
- GTP + 3 H2O → Formate + 2 H+ + Diphosphate + 2 5 Diamino 6 hydroxy 4 5 phosphoribosylamino pyrimidine in the cytosol. GTP cyclohydrolase II, encoded by CACC_RS06560 [WP_005279095_1].
- H+ + H2O + 2 5 Diamino 6 hydroxy 4 5 phosphoribosylamino pyrimidine → 5-Amino-6-(5'-phosphoribosylamino)uracil + Ammonium in the cytosol. Diaminohydroxyphosphoribosylaminopyrimidine deaminase, encoded by WP_005279092.1.

Fatty Acid Degradation
- ATP + CoA + Tetradecanoate (n-C14:0) → AMP + Diphosphate + Tetradecanoyl-CoA (n-C14:0CoA) in the cytosol. Fatty acid  CoA ligase  tetradecanoate, encoded by CACC_RS01565 [WP_005276619_1] or CACC_RS01570 [WP_005276620_1].

Energy Metabolism
- FADH2 + Menaquinone 8 → FAD + Menaquinol 8 in the cytosol. Menaquinone:FAD oxidoreductase, encoded by CACC_RS10590 [WP_005279349_1] and CACC_RS05200 [WP_005280212_1] and CACC_RS05205 [WP_005280214_1].
- FADH2 + 2 NAD+ + Ferredoxin (reduced form 4:2) ⇌ FAD + 2 NADH + Ferredoxin (oxidized form 4:2) in the cytosol. NAD:FAD oxidoreductase, encoded by CACC_RS05200 [WP_005280212_1] and CACC_RS05205 [WP_005280214_1].

Fatty acid synthesis
- Dodecanoyl-ACP (n-C12:0ACP) + 3 H+ + Malonyl-[acyl-carrier protein] + 2 NADPH → Acyl carrier protein + CO2 + H2O + Myristoyl-ACP (n-C14:0ACP) + 2 NADP+ in the cytosol. Fatty acid biosynthesis (n-C14:0), no gene assigned.

Central Metabolism
- Acetoacetate + Succinyl-CoA → Acetoacetyl-CoA + Succinate in the cytosol. 3-oxoacid CoA-transferase (Succinyl-CoA: acetoacetate) (EC 2.8.3.5), encoded by CACC_RS08625 [WP_005278125_1] and CACC_RS08620 [WP_005278126_1].
- Menaquinone 8 [cytosol] + Succinate [cytosol] + 2 H+ [periplasm] → Fumarate [cytosol] + 2 H+ [cytosol] + Menaquinol 8 [cytosol]. Fumarate reductase / succinate dehydrogenase (irreversible) (periplasmic, membrane potential dissipating), encoded by CACC_RS01300 [WP_005276563_1] and CACC_RS01305 [WP_005276564_1] and CACC_RS01310 [WP_005276565_1].

One carbon pool by folate
- 5,6,7,8-Tetrahydrofolate + S Aminomethyldihydrolipoylprotein → 5,10-Methylenetetrahydrofolate + Ammonium + Dihydrolipolprotein in the cytosol. Glycine cleavage complex (EC 2.1.2.10), encoded by gcvT [WP_005278308_1].

Glutamate metabolism
- L-Glutamine + H2O → L-Glutamate + Ammonium in the cytosol. Glutaminase (EC 6.3.5.5), encoded by CACC_RS09315 [WP_005277820_1] or CACC_RS10935 [WP_005279722_1].
- L-Glutamate + H2O + NADP+ ⇌ 2-Oxoglutarate + H+ + NADPH + Ammonium in the cytosol. Glutamate dehydrogenase (NADP) (EC 1.4.1.4), encoded by gdhA [WP_005278576_1].

Glyoxylate and dicarboxylate metabolism
- Glyoxylate + H2O + NAD+ → 2 H+ + NADH + Oxalate in the cytosol. Glyoxylate oxidase, encoded by exaC [WP_005279394_1].
- Glyoxylate + L-Serine ⇌ Glycine + Hydroxypyruvate in the cytosol. Serine-glyoxilate aminotransferase (EC 2.6.1.45), no gene assigned.

Calvin cycle/Pentose phosphate pathway
- (R)-S-Lactoylglutathione ⇌ Reduced glutathione + Methylglyoxal in the cytosol. Glyoxalase I; Ni-dependent (EC 4.4.1.5), no gene assigned.

Butanoate metabolism
- CO2 + H2O ⇌ H+ + Bicarbonate in the cytosol. HCO3 equilibration reaction (EC 4.2.1.1), encoded by CACC_RS09995 [WP_005279535_1] (can also be spontaneous).

Glycine, serine, alanine, and threonine metabolism
- L-Homoserine + NAD+ ⇌ L-Aspartate 4-semialdehyde + H+ + NADH in the cytosol. HSDx (EC 1.1.1.3), encoded by CACC_RS04990 [WP_005280169_1].

Amino acids and related molecules
- H2O + 4-Imidazolone-5-propanoate → N-Formimidoyl-L-glutamate in the cytosol. Imidazolonepropionase (EC 3.5.2, 3.5.2.7), encoded by hutI [WP_005280144_1].

Channel-type facilitator
- Potassium [cytosol] + H+ [extracellular space] → H+ [cytosol] + Potassium [extracellular space]. Potassium transport out via proton antiport, encoded by CACC_RS10230 [WP_005279464_1] or CACC_RS10225 [WP_005279466_1] or CACC_RS10220 [WP_005279468_1].

Respiratory chain
- D-Lactate + Menaquinone 6 → Pyruvate + Menaquinol 6 in the cytosol. LDH D1, encoded by CACC_RS02460 [WP_035108307_1].

Fructose and mannose metabolism
- GTP + H+ + D-Mannose 1-phosphate → GDP-D-mannose + Diphosphate in the cytosol. Mannose 1 phosphate guanylyltransferase (EC 2.7.7.13), encoded by manB [WP_035108329_1].

Inositol phosphate metabolism
- D-Glucose 6-phosphate → 1D-myo-Inositol 1-phosphate in the cytosol. Myo Inositol 1 phosphate synthase (EC 5.5.1.4), encoded by CACC_RS11280 [WP_005275813_1] or CACC_RS00520 [WP_005276277_1].

1 2 Propanediol Catabolism
- CoA + NAD+ + Propanal ⇌ H+ + NADH + Propanoyl-CoA in the cytosol. Methylmalonate-semialdehyde dehydrogenase (propanol) (EC 1.2.1.87), no gene assigned.

Nicotinate and nicotinamide metabolism
- H+ + Nicotinate + 5-Phospho-alpha-D-ribose 1-diphosphate → Nicotinate D-ribonucleotide + Diphosphate in the cytosol. NAPRTase (EC 2.4.2.11), encoded by CACC_RS09435 [WP_005277754_1].

NAD Metabolism
- H2O + NMN → Phosphate + N Ribosylnicotinamide C11H15N2O5 in the cytosol. Nicotinamide ribonucleotide phosphohydrolase (EC 3.1.3.5), no gene assigned.

Biomass and maintenance functions
- ATP + H2O → ADP + H+ + Phosphate in the cytosol. Nucleoside-triphosphatase (ATP) (EC 3.6.4.9), encoded by rsgA [WP_005277534_1] or arc [WP_005279197_1] or dnaK [WP_005279388_1].
- ATP + H2O → ADP + H+ + Phosphate in the cytosol. ATP maintenance requirement (EC 3.6.1.15, 3.6.1.3, 3.6.1.5), spontaneous (no gene).

Nitrite metabolism
- Nitrate + Reduced thioredoxin → H2O + Nitrite + Oxidized thioredoxin in the cytosol. NTRARz, encoded by CACC_RS07130 [WP_023017366_1].

Photorespiration/Glyoxylate Degredation
- H+ + Oxalate → CO2 + Formate in the cytosol. Oxalate decarboxylase (EC 4.1.1.2), no gene assigned.

Gluconeogenesis
- H+ + Pyruvate + Lipoamide → CO2 + S-Acetyldihydrolipoamide in the cytosol. Pyruvate dehydrogenase (lipoamide) (EC 1.2.4.1), encoded by lpdA [WP_005276561_1].
- CoA + S-Acetyldihydrolipoamide ⇌ Acetyl-CoA + Dihydrolipoamide in the cytosol. Pyruvate dehydrogenase (dihydrolipoamide) reversible (EC 2.3.1.12), no gene assigned.

Respiration
- ATP + Diphosphate → ADP + Inorganic triphosphate in the cytosol. Polyphosphate kinase, encoded by CACC_RS06670 [WP_005279052_1].
- ATP + Phosphate → ADP + Diphosphate in the cytosol. Polyphosphate kinase, encoded by CACC_RS06670 [WP_005279052_1].

CoA Biosynthesis
- D-4'-Phosphopantothenate + ATP + L-Cysteine → N-((R)-4-Phosphopantothenoyl)-L-cysteine + AMP + H+ + Diphosphate in the cytosol. 4'-Phosphopantothenate:L-cysteine ligase (EC 6.3.2.5), encoded by coaBC [WP_035108465_1].

Nucleotides
- ATP + H+ + Sulfate → Adenosine 5'-phosphosulfate + Diphosphate in the cytosol. Sulfate adenylyltransferase (EC 2.7.7.4), encoded by cysD [WP_005279369_1] and CACC_RS10525 [WP_005279370_1].

Cofactor Metabolism
- Isochorismate + Succinic semialdehyde → 2-Succinyl-6-hydroxy-2,4-cyclohexadiene-1-carboxylate + Pyruvate in the cytosol. SHCHCS, encoded by menD [WP_005276802_1].
- Fe2+ + Sirohydrochlorin 2 → 2 H+ + Siroheme in the cytosol. SHCHF2, encoded by cobA [WP_005277501_1].

Oxidoreduction of electron transfer metabolites
- H+ + NADPH + Succinyl-CoA ⇌ CoA + NADP+ + Succinic semialdehyde in the cytosol. Succinyl-coA reductase (NADPH) (EC 1.2.1.76), encoded by CACC_RS11405 [WP_035108203_1].

FUM transport
- Succinate [cytosol] + Fumarate [extracellular space] ⇌ Fumarate [cytosol] + Succinate [extracellular space]. Succinate:fumarate antiporter, encoded by CACC_RS05970 [WP_005279282_1] or dcuC [WP_005279923_1].

Phosphate and sulfur
- 4 H+ + 3 NADPH + Sulfite → 3 H2O + Hydrogen sulfide + 3 NADP+ in the cytosol. Sulfite reductase  NADPH2 (EC 1.8.1.2), no gene assigned.

Lipopolysaccharide biosynthesis
- DTDP-L-rhamnose + NADP+ ⇌ DTDP-4-dehydro-6-deoxy-L-mannose + H+ + NADPH in the cytosol. DTDP-4-dehydrorhamnose reductase (EC 1.1.1.133), encoded by rfbD [WP_005276550_1].

Cofactor and Prosthetic Group Metabolism
- Hydrogen peroxide + Reduced thioredoxin → 2 H2O + Oxidized thioredoxin in the cytosol. Hydrogen peroxide reductase (thioredoxin) (EC 1.11.1.16), encoded by trxA [WP_005275969_1] and bcp [WP_023023676_1].

Nucleotide interconversion
- DUMP + Reduced FMN + 5,10-Methylenetetrahydrofolate → DTMP + FMN + 5,6,7,8-Tetrahydrofolate in the cytosol. TMDSf (EC 2.1.1.45), no gene assigned.

Tryptophan metabolism
- 2-Oxoglutarate + L-Tryptophan ⇌ L-Glutamate + Indolepyruvate in the cytosol. Tryptophan transaminase (EC 2.6.1.27), encoded by CACC_RS08840 [WP_005278045_1].